Reactions with no subsystem in Komagataella phaffii GS115 (part 17 of 116)
Subsystem of pcSecPichia_NG (edkerk/pcSecYeastSpecies), a genome-scale metabolic model of Komagataella phaffii GS115. It holds 18053 reactions and 849 genes.

3146. PAS chr2-1 0103 DSB M9 ERAD misfold sec Kar2p complex
   12 ATP + 12 H2O + PAS_chr2-1_0103_DSB_M9 => 12 ADP + 12 Phosphate + 12 H+ + PAS_chr2-1_0103_DSB_M9_misf  (endoplasmic reticulum)

3147. PAS chr2-1 0103 DSB M9 ERAD2A sec Pdi1p complex
   8 Reduced glutathione + PAS_chr2-1_0103_DSB_M9_misf => 8 H+ + 4 Oxidized glutathione + PAS_chr2-1_0103_DSB_M9_misf_G1  (endoplasmic reticulum)

3148. PAS_chr2-1_0103_DSB_M9_ER demanosylation_s_ERAD3A_sec_Mns1p_complex
   H2O + PAS_chr2-1_0103_DSB_M9_misf_G1 => D-Mannose + PAS_chr2-1_0103_DSB_M9_misf_G2  (endoplasmic reticulum)

3149. PAS_chr2-1_0103_DSB_M9_ERNG_FL_NG_Htm1p_Pdi1P complex ER demanosylation
   H2O + PAS_chr2-1_0103_DSB_M9_misf_G2 => D-Mannose + PAS_chr2-1_0103_DSB_M9_misf_G3  (endoplasmic reticulum)

3150. PAS chr2-1 0103 DSB M9 GPImisfoldII
   PAS_chr2-1_0103_DSB_M9_misf_G3 => PAS_chr2-1_0103_DSB_M9_misf_G4  (endoplasmic reticulum)

3151. PAS_chr2-1_0103_DSB_M9_Survaliancecplx formation of misfoled protein_Yos9p_Hrd3p_Hrd1p_Usa1p_Der1p
   PAS_chr2-1_0103_DSB_M9_misf_G4 => PAS_chr2-1_0103_DSB_M9_misf_G5  (endoplasmic reticulum)

3152. PAS chr2-1 0103 DSB M9 cycle accumulation sec pdi1p ero1p complex
   40 Oxygen + 80 Reduced glutathione + PAS_chr2-1_0103_DSB_M9_misf => 40 H2O2 + 40 Oxidized glutathione + PAS_chr2-1_0103_DSB_M9_misf2  (endoplasmic reticulum)

3153. PAS chr2-1 0103 DSB M9 cycle accumulation sec acc kar2p complex
   120 ATP + 120 H2O + PAS_chr2-1_0103_DSB_M9_misf2 => 120 ADP + 120 Phosphate + 120 H+ + PAS_chr2-1_0103_DSB_M9_misfolding_acc  (endoplasmic reticulum)

3154. PAS_chr2-1_0212_ERNG_NG_OSTC_complex ER N-glycosylation
   3 (Glc)3(GlcNAc)2(Man)9(PP-Dol)1 + PAS_chr2-1_0212 => 3 Dolichyl phosphate + PAS_chr2-1_0212_G3M9  (endoplasmic reticulum)

3155. PAS_chr2-1_0212_ERNG_FLI_NG_Cwh41p_complex ER Glycan trimming I
   3 H2O + PAS_chr2-1_0212_G3M9 => 3 D-Glucose + PAS_chr2-1_0212_G2M9  (endoplasmic reticulum)

3156. PAS_chr2-1_0212_ERNG_FLII_NG_Rot2p_complex ER Glycan trimming II
   3 H2O + PAS_chr2-1_0212_G2M9 => 3 D-Glucose + PAS_chr2-1_0212_G1M9  (endoplasmic reticulum)

3157. PAS_chr2-1_0212_ERNG_FLIII_NG_Rot2p_complex ER Glycan trimming III
   3 H2O + PAS_chr2-1_0212_G1M9 => 3 D-Glucose + PAS_chr2-1_0212_M9  (endoplasmic reticulum)

3158. PAS_chr2-1_0212_ERNG_FLIV_NG_Mns1p_complex ER demanosylation I
   3 H2O + PAS_chr2-1_0212_M9 => 3 D-Mannose + PAS_chr2-1_0212_M8  (endoplasmic reticulum)

3159. PAS_chr2-1_0212_M8_COPII_TransM_ERGL1B_sec_Sec12p_Sar1p_Sec23p_Sec24p_Bet1p_Bos1p_complex Pre budding complex forming for soluble proteins
   H2O + GTP + PAS_chr2-1_0212_M8 => Phosphate + H+ + GDP + PAS_chr2-1_0212_M8_COP_coated  (endoplasmic reticulum)

3160. PAS_chr2-1_0212_M8_COPII_TransM_ERGL1B_sec_Sec12p_Sar1p_Shl23p_Lst1p_Bet1p_Bos1p_complex Pre budding complex forming for soluble proteins
   H2O + GTP + PAS_chr2-1_0212_M8 => Phosphate + H+ + GDP + PAS_chr2-1_0212_M8_COP_coated  (endoplasmic reticulum)

3161. PAS chr2-1 0212 M9 ERAD misfold sec Kar2p complex
   20 ATP + 20 H2O + PAS_chr2-1_0212_M9 => 20 ADP + 20 Phosphate + 20 H+ + PAS_chr2-1_0212_M9_misf  (endoplasmic reticulum)

3162. PAS chr2-1 0212 M9 ERAD2B
   PAS_chr2-1_0212_M9_misf => PAS_chr2-1_0212_M9_misf_G1  (endoplasmic reticulum)

3163. PAS_chr2-1_0212_M9_ER demanosylation_s_ERAD3A_sec_Mns1p_complex
   3 H2O + PAS_chr2-1_0212_M9_misf_G1 => 3 D-Mannose + PAS_chr2-1_0212_M9_misf_G2  (endoplasmic reticulum)

3164. PAS_chr2-1_0212_M9_ERNG_FL_NG_Htm1p_Pdi1P complex ER demanosylation
   3 H2O + PAS_chr2-1_0212_M9_misf_G2 => 3 D-Mannose + PAS_chr2-1_0212_M9_misf_G3  (endoplasmic reticulum)

3165. PAS chr2-1 0212 M9 GPImisfoldII
   PAS_chr2-1_0212_M9_misf_G3 => PAS_chr2-1_0212_M9_misf_G4  (endoplasmic reticulum)

3166. PAS chr2-1 0212 M9 sec Ubc6p Ubc7p Hrd1p Hrd3p Der1p complex
   PAS_chr2-1_0212_M9_misf_G4 => PAS_chr2-1_0212_M9_misf_G5  (endoplasmic reticulum)

3167. PAS chr2-1 0212 M9 ERADM2 sec Ubc6p Ubc7p Doa10p complex
   PAS_chr2-1_0212_M9_misf_G4 => PAS_chr2-1_0212_M9_misf_G5  (endoplasmic reticulum)

3168. PAS chr2-1 0212 M9 cycle accumulation
   PAS_chr2-1_0212_M9_misf => PAS_chr2-1_0212_M9_misf2  (endoplasmic reticulum)

3169. PAS chr2-1 0212 M9 cycle accumulation sec acc kar2p complex
   200 ATP + 200 H2O + PAS_chr2-1_0212_M9_misf2 => 200 ADP + 200 Phosphate + 200 H+ + PAS_chr2-1_0212_M9_misfolding_acc  (endoplasmic reticulum)

3170. PAS_chr2-1_0235_ERNG_NG_OSTC_complex ER N-glycosylation
   (Glc)3(GlcNAc)2(Man)9(PP-Dol)1 + PAS_chr2-1_0235 => Dolichyl phosphate + PAS_chr2-1_0235_G3M9  (endoplasmic reticulum)

3171. PAS_chr2-1_0235_ERNG_FLI_NG_Cwh41p_complex ER Glycan trimming I
   H2O + PAS_chr2-1_0235_G3M9 => D-Glucose + PAS_chr2-1_0235_G2M9  (endoplasmic reticulum)

3172. PAS_chr2-1_0235_ERNG_FLII_NG_Rot2p_complex ER Glycan trimming II
   H2O + PAS_chr2-1_0235_G2M9 => D-Glucose + PAS_chr2-1_0235_G1M9  (endoplasmic reticulum)

3173. PAS_chr2-1_0235_ERNG_FLIII_NG_Rot2p_complex ER Glycan trimming III
   H2O + PAS_chr2-1_0235_G1M9 => D-Glucose + PAS_chr2-1_0235_M9  (endoplasmic reticulum)

3174. PAS_chr2-1_0235_ERNG_FLIV_NG_Mns1p_complex ER demanosylation I
   H2O + PAS_chr2-1_0235_M9 => D-Mannose + PAS_chr2-1_0235_M8  (endoplasmic reticulum)

3175. PAS_chr2-1_0235_M8_COPII_TransM_ERGL1B_sec_Sec12p_Sar1p_Sec23p_Sec24p_Bet1p_Bos1p_complex Pre budding complex forming for soluble proteins
   H2O + GTP + PAS_chr2-1_0235_M8 => Phosphate + H+ + GDP + PAS_chr2-1_0235_M8_COP_coated  (endoplasmic reticulum)

3176. PAS_chr2-1_0235_M8_COPII_TransM_ERGL1B_sec_Sec12p_Sar1p_Shl23p_Lst1p_Bet1p_Bos1p_complex Pre budding complex forming for soluble proteins
   H2O + GTP + PAS_chr2-1_0235_M8 => Phosphate + H+ + GDP + PAS_chr2-1_0235_M8_COP_coated  (endoplasmic reticulum)

3177. PAS chr2-1 0235 M9 ERAD misfold sec Kar2p complex
   14 ATP + 14 H2O + PAS_chr2-1_0235_M9 => 14 ADP + 14 Phosphate + 14 H+ + PAS_chr2-1_0235_M9_misf  (endoplasmic reticulum)

3178. PAS chr2-1 0235 M9 ERAD2B
   PAS_chr2-1_0235_M9_misf => PAS_chr2-1_0235_M9_misf_G1  (endoplasmic reticulum)

3179. PAS_chr2-1_0235_M9_ER demanosylation_s_ERAD3A_sec_Mns1p_complex
   H2O + PAS_chr2-1_0235_M9_misf_G1 => D-Mannose + PAS_chr2-1_0235_M9_misf_G2  (endoplasmic reticulum)

3180. PAS_chr2-1_0235_M9_ERNG_FL_NG_Htm1p_Pdi1P complex ER demanosylation
   H2O + PAS_chr2-1_0235_M9_misf_G2 => D-Mannose + PAS_chr2-1_0235_M9_misf_G3  (endoplasmic reticulum)

3181. PAS chr2-1 0235 M9 GPImisfoldII
   PAS_chr2-1_0235_M9_misf_G3 => PAS_chr2-1_0235_M9_misf_G4  (endoplasmic reticulum)

3182. PAS_chr2-1_0235_M9_Survaliancecplx formation of misfoled protein_Yos9p_Hrd3p_Hrd1p_Usa1p_Der1p
   PAS_chr2-1_0235_M9_misf_G4 => PAS_chr2-1_0235_M9_misf_G5  (endoplasmic reticulum)

3183. PAS chr2-1 0235 M9 cycle accumulation
   PAS_chr2-1_0235_M9_misf => PAS_chr2-1_0235_M9_misf2  (endoplasmic reticulum)

3184. PAS chr2-1 0235 M9 cycle accumulation sec acc kar2p complex
   140 ATP + 140 H2O + PAS_chr2-1_0235_M9_misf2 => 140 ADP + 140 Phosphate + 140 H+ + PAS_chr2-1_0235_M9_misfolding_acc  (endoplasmic reticulum)

3185. PAS_chr2-1_0256_ERNG_NG_OSTC_complex ER N-glycosylation
   (Glc)3(GlcNAc)2(Man)9(PP-Dol)1 + PAS_chr2-1_0256 => Dolichyl phosphate + PAS_chr2-1_0256_G3M9  (endoplasmic reticulum)

3186. PAS_chr2-1_0256_ERNG_FLI_NG_Cwh41p_complex ER Glycan trimming I
   H2O + PAS_chr2-1_0256_G3M9 => D-Glucose + PAS_chr2-1_0256_G2M9  (endoplasmic reticulum)

3187. PAS_chr2-1_0256_ERNG_FLII_NG_Rot2p_complex ER Glycan trimming II
   H2O + PAS_chr2-1_0256_G2M9 => D-Glucose + PAS_chr2-1_0256_G1M9  (endoplasmic reticulum)

3188. PAS_chr2-1_0256_ERNG_FLIII_NG_Rot2p_complex ER Glycan trimming III
   H2O + PAS_chr2-1_0256_G1M9 => D-Glucose + PAS_chr2-1_0256_M9  (endoplasmic reticulum)

3189. PAS_chr2-1_0256_ERNG_FLIV_NG_Mns1p_complex ER demanosylation I
   H2O + PAS_chr2-1_0256_M9 => D-Mannose + PAS_chr2-1_0256_M8  (endoplasmic reticulum)

3190. PAS_chr2-1_0256_M8_COPII_TransM_ERGL1B_sec_Sec12p_Sar1p_Sec23p_Sec24p_Bet1p_Bos1p_complex Pre budding complex forming for soluble proteins
   H2O + GTP + PAS_chr2-1_0256_M8 => Phosphate + H+ + GDP + PAS_chr2-1_0256_M8_COP_coated  (endoplasmic reticulum)

3191. PAS_chr2-1_0256_M8_COPII_TransM_ERGL1B_sec_Sec12p_Sar1p_Shl23p_Lst1p_Bet1p_Bos1p_complex Pre budding complex forming for soluble proteins
   H2O + GTP + PAS_chr2-1_0256_M8 => Phosphate + H+ + GDP + PAS_chr2-1_0256_M8_COP_coated  (endoplasmic reticulum)

3192. PAS chr2-1 0256 M9 ERAD misfold sec Kar2p complex
   19 ATP + 19 H2O + PAS_chr2-1_0256_M9 => 19 ADP + 19 Phosphate + 19 H+ + PAS_chr2-1_0256_M9_misf  (endoplasmic reticulum)

3193. PAS chr2-1 0256 M9 ERAD2B
   PAS_chr2-1_0256_M9_misf => PAS_chr2-1_0256_M9_misf_G1  (endoplasmic reticulum)

3194. PAS_chr2-1_0256_M9_ER demanosylation_s_ERAD3A_sec_Mns1p_complex
   H2O + PAS_chr2-1_0256_M9_misf_G1 => D-Mannose + PAS_chr2-1_0256_M9_misf_G2  (endoplasmic reticulum)

3195. PAS_chr2-1_0256_M9_ERNG_FL_NG_Htm1p_Pdi1P complex ER demanosylation
   H2O + PAS_chr2-1_0256_M9_misf_G2 => D-Mannose + PAS_chr2-1_0256_M9_misf_G3  (endoplasmic reticulum)

3196. PAS chr2-1 0256 M9 GPImisfoldII
   PAS_chr2-1_0256_M9_misf_G3 => PAS_chr2-1_0256_M9_misf_G4  (endoplasmic reticulum)

3197. PAS chr2-1 0256 M9 sec Ubc6p Ubc7p Hrd1p Hrd3p Der1p complex
   PAS_chr2-1_0256_M9_misf_G4 => PAS_chr2-1_0256_M9_misf_G5  (endoplasmic reticulum)

3198. PAS chr2-1 0256 M9 ERADM2 sec Ubc6p Ubc7p Doa10p complex
   PAS_chr2-1_0256_M9_misf_G4 => PAS_chr2-1_0256_M9_misf_G5  (endoplasmic reticulum)

3199. PAS chr2-1 0256 M9 cycle accumulation
   PAS_chr2-1_0256_M9_misf => PAS_chr2-1_0256_M9_misf2  (endoplasmic reticulum)

3200. PAS chr2-1 0256 M9 cycle accumulation sec acc kar2p complex
   190 ATP + 190 H2O + PAS_chr2-1_0256_M9_misf2 => 190 ADP + 190 Phosphate + 190 H+ + PAS_chr2-1_0256_M9_misfolding_acc  (endoplasmic reticulum)

3201. PAS_chr2-1_0263_ERNG_NG_OSTC_complex ER N-glycosylation
   3 (Glc)3(GlcNAc)2(Man)9(PP-Dol)1 + PAS_chr2-1_0263 => 3 Dolichyl phosphate + PAS_chr2-1_0263_G3M9  (endoplasmic reticulum)

3202. PAS_chr2-1_0263_ERNG_FLI_NG_Cwh41p_complex ER Glycan trimming I
   3 H2O + PAS_chr2-1_0263_G3M9 => 3 D-Glucose + PAS_chr2-1_0263_G2M9  (endoplasmic reticulum)

3203. PAS_chr2-1_0263_ERNG_FLII_NG_Rot2p_complex ER Glycan trimming II
   3 H2O + PAS_chr2-1_0263_G2M9 => 3 D-Glucose + PAS_chr2-1_0263_G1M9  (endoplasmic reticulum)

3204. PAS_chr2-1_0263_ERNG_FLIII_NG_Rot2p_complex ER Glycan trimming III
   3 H2O + PAS_chr2-1_0263_G1M9 => 3 D-Glucose + PAS_chr2-1_0263_M9  (endoplasmic reticulum)

3205. PAS_chr2-1_0263_ERNG_FLIV_NG_Mns1p_complex ER demanosylation I
   3 H2O + PAS_chr2-1_0263_M9 => 3 D-Mannose + PAS_chr2-1_0263_M8  (endoplasmic reticulum)

3206. PAS_chr2-1_0263_M8_COPII_TransM_ERGL1B_sec_Sec12p_Sar1p_Sec23p_Sec24p_Bet1p_Bos1p_complex Pre budding complex forming for soluble proteins
   H2O + GTP + PAS_chr2-1_0263_M8 => Phosphate + H+ + GDP + PAS_chr2-1_0263_M8_COP_coated  (endoplasmic reticulum)

3207. PAS_chr2-1_0263_M8_COPII_TransM_ERGL1B_sec_Sec12p_Sar1p_Shl23p_Lst1p_Bet1p_Bos1p_complex Pre budding complex forming for soluble proteins
   H2O + GTP + PAS_chr2-1_0263_M8 => Phosphate + H+ + GDP + PAS_chr2-1_0263_M8_COP_coated  (endoplasmic reticulum)

3208. PAS chr2-1 0263 M9 ERAD misfold sec Kar2p complex
   44 ATP + 44 H2O + PAS_chr2-1_0263_M9 => 44 ADP + 44 Phosphate + 44 H+ + PAS_chr2-1_0263_M9_misf  (endoplasmic reticulum)

3209. PAS chr2-1 0263 M9 ERAD2B
   PAS_chr2-1_0263_M9_misf => PAS_chr2-1_0263_M9_misf_G1  (endoplasmic reticulum)

3210. PAS_chr2-1_0263_M9_ER demanosylation_s_ERAD3A_sec_Mns1p_complex
   3 H2O + PAS_chr2-1_0263_M9_misf_G1 => 3 D-Mannose + PAS_chr2-1_0263_M9_misf_G2  (endoplasmic reticulum)

3211. PAS_chr2-1_0263_M9_ERNG_FL_NG_Htm1p_Pdi1P complex ER demanosylation
   3 H2O + PAS_chr2-1_0263_M9_misf_G2 => 3 D-Mannose + PAS_chr2-1_0263_M9_misf_G3  (endoplasmic reticulum)

3212. PAS chr2-1 0263 M9 GPImisfoldII
   PAS_chr2-1_0263_M9_misf_G3 => PAS_chr2-1_0263_M9_misf_G4  (endoplasmic reticulum)

3213. PAS chr2-1 0263 M9 sec Ubc6p Ubc7p Hrd1p Hrd3p Der1p complex
   PAS_chr2-1_0263_M9_misf_G4 => PAS_chr2-1_0263_M9_misf_G5  (endoplasmic reticulum)

3214. PAS chr2-1 0263 M9 ERADM2 sec Ubc6p Ubc7p Doa10p complex
   PAS_chr2-1_0263_M9_misf_G4 => PAS_chr2-1_0263_M9_misf_G5  (endoplasmic reticulum)

3215. PAS chr2-1 0263 M9 cycle accumulation
   PAS_chr2-1_0263_M9_misf => PAS_chr2-1_0263_M9_misf2  (endoplasmic reticulum)

3216. PAS chr2-1 0263 M9 cycle accumulation sec acc kar2p complex
   440 ATP + 440 H2O + PAS_chr2-1_0263_M9_misf2 => 440 ADP + 440 Phosphate + 440 H+ + PAS_chr2-1_0263_M9_misfolding_acc  (endoplasmic reticulum)

3217. Phosphatidylinositol glycan
   Dolichyl phosphate D-mannose + G00145 => Dolichyl phosphate + H+ + G00146  (endoplasmic reticulum)
   Genes: PAS_chr3_0929

3218. Phosphatidylinositol glycan
   Dolichyl phosphate D-mannose + G00145 => Dolichyl phosphate + H+ + G00146  (endoplasmic reticulum)
   Genes: PAS_chr3_0882

3219. Phosphatidylinositol glycan
   Dolichyl phosphate D-mannose + G00145 => Dolichyl phosphate + H+ + G00146  (endoplasmic reticulum)
   Genes: PAS_chr3_0620

3220. Phosphatidylinositol glycan
   Dolichyl phosphate D-mannose + G00145 => Dolichyl phosphate + H+ + G00146  (endoplasmic reticulum)
   Genes: PAS_chr3_0999

3221. Phosphatidylinositol glycan
   Dolichyl phosphate D-mannose + G00145 => Dolichyl phosphate + H+ + G00146  (endoplasmic reticulum)
   Genes: PAS_chr3_0386

3222. Phosphatidylinositol glycan
   Dolichyl phosphate D-mannose + G00145 => Dolichyl phosphate + H+ + G00146  (endoplasmic reticulum)
   Genes: PAS_chr2-2_0036

3223. Phosphatidylinositol glycan
   Dolichyl phosphate D-mannose + G00145 => Dolichyl phosphate + H+ + G00146  (endoplasmic reticulum)
   Genes: PAS_chr2-2_0039

3224. Phosphatidylinositol glycan
   Dolichyl phosphate D-mannose + G00145 => Dolichyl phosphate + H+ + G00146  (endoplasmic reticulum)
   Genes: PAS_chr4_0471

3225. Phosphatidylinositol glycan
   Dolichyl phosphate D-mannose + G00145 => Dolichyl phosphate + H+ + G00146  (endoplasmic reticulum)
   Genes: PAS_chr4_0451

3226. Phosphatidylinositol glycan
   Dolichyl phosphate D-mannose + G00145 => Dolichyl phosphate + H+ + G00146  (endoplasmic reticulum)
   Genes: PAS_chr2-1_0549

3227. Phosphatidylinositol glycan
   Dolichyl phosphate D-mannose + G00145 => Dolichyl phosphate + H+ + G00146  (endoplasmic reticulum)
   Genes: PAS_chr4_0450

3228. Phosphatidylinositol glycan
   Dolichyl phosphate D-mannose + G00145 => Dolichyl phosphate + H+ + G00146  (endoplasmic reticulum)
   Genes: PAS_chr1-4_0696

3229. Phosphatidylinositol glycan
   Dolichyl phosphate D-mannose + G00145 => Dolichyl phosphate + H+ + G00146  (endoplasmic reticulum)
   Genes: PAS_chr1-4_0475

3230. Phosphatidylinositol glycan
   Dolichyl phosphate D-mannose + G00145 => Dolichyl phosphate + H+ + G00146  (endoplasmic reticulum)
   Genes: PAS_c034_0037

3231. Phosphatidylinositol glycan
   Dolichyl phosphate D-mannose + G00147 => Dolichyl phosphate + H+ + G00148  (endoplasmic reticulum)
   Genes: PAS_chr3_0929

3232. Phosphatidylinositol glycan
   Dolichyl phosphate D-mannose + G00147 => Dolichyl phosphate + H+ + G00148  (endoplasmic reticulum)
   Genes: PAS_chr3_0882

3233. Phosphatidylinositol glycan
   Dolichyl phosphate D-mannose + G00147 => Dolichyl phosphate + H+ + G00148  (endoplasmic reticulum)
   Genes: PAS_chr3_0620

3234. Phosphatidylinositol glycan
   Dolichyl phosphate D-mannose + G00147 => Dolichyl phosphate + H+ + G00148  (endoplasmic reticulum)
   Genes: PAS_chr3_0999

3235. Phosphatidylinositol glycan
   Dolichyl phosphate D-mannose + G00147 => Dolichyl phosphate + H+ + G00148  (endoplasmic reticulum)
   Genes: PAS_chr3_0386

3236. Phosphatidylinositol glycan
   Dolichyl phosphate D-mannose + G00147 => Dolichyl phosphate + H+ + G00148  (endoplasmic reticulum)
   Genes: PAS_chr2-2_0036

3237. Phosphatidylinositol glycan
   Dolichyl phosphate D-mannose + G00147 => Dolichyl phosphate + H+ + G00148  (endoplasmic reticulum)
   Genes: PAS_chr2-2_0039

3238. Phosphatidylinositol glycan
   Dolichyl phosphate D-mannose + G00147 => Dolichyl phosphate + H+ + G00148  (endoplasmic reticulum)
   Genes: PAS_chr4_0471

3239. Phosphatidylinositol glycan
   Dolichyl phosphate D-mannose + G00147 => Dolichyl phosphate + H+ + G00148  (endoplasmic reticulum)
   Genes: PAS_chr4_0451

3240. Phosphatidylinositol glycan
   Dolichyl phosphate D-mannose + G00147 => Dolichyl phosphate + H+ + G00148  (endoplasmic reticulum)
   Genes: PAS_chr2-1_0549

3241. Phosphatidylinositol glycan
   Dolichyl phosphate D-mannose + G00147 => Dolichyl phosphate + H+ + G00148  (endoplasmic reticulum)
   Genes: PAS_chr4_0450

3242. Phosphatidylinositol glycan
   Dolichyl phosphate D-mannose + G00147 => Dolichyl phosphate + H+ + G00148  (endoplasmic reticulum)
   Genes: PAS_chr1-4_0696

3243. Phosphatidylinositol glycan
   Dolichyl phosphate D-mannose + G00147 => Dolichyl phosphate + H+ + G00148  (endoplasmic reticulum)
   Genes: PAS_chr1-4_0475

3244. Phosphatidylinositol glycan
   Dolichyl phosphate D-mannose + G00147 => Dolichyl phosphate + H+ + G00148  (endoplasmic reticulum)
   Genes: PAS_chr1-4_0417

3245. Phosphatidylinositol glycan
   Dolichyl phosphate D-mannose + G00147 => Dolichyl phosphate + H+ + G00148  (endoplasmic reticulum)
   Genes: PAS_c034_0037

3246. dolichyl-phosphate-mannose-protein mannosyltransferase
   Dolichyl phosphate D-mannose => Dolichyl phosphate + H+ + (Man)1 (Ser/Thr)1  (endoplasmic reticulum)
   Genes: PAS_chr2-1_0256

3247. dummyER_DSB_GPI_G6_OG_M1_ERNG_NG_OSTC_complex ER N-glycosylation
   0.128925 (Glc)3(GlcNAc)2(Man)9(PP-Dol)1 + dummyER_DSB_GPI_G6_OG_M1 => 0.128925 Dolichyl phosphate + dummyER_DSB_GPI_G6_OG_M1_G3M9  (endoplasmic reticulum)

3248. dummyER_DSB_GPI_G6_OG_M1_ERNG_FLI_NG_Cwh41p_complex ER Glycan trimming I
   0.128925 H2O + dummyER_DSB_GPI_G6_OG_M1_G3M9 => 0.128925 D-Glucose + dummyER_DSB_GPI_G6_OG_M1_G2M9  (endoplasmic reticulum)

3249. dummyER_DSB_GPI_G6_OG_M1_ERNG_FLII_NG_Rot2p_complex ER Glycan trimming II
   0.128925 H2O + dummyER_DSB_GPI_G6_OG_M1_G2M9 => 0.128925 D-Glucose + dummyER_DSB_GPI_G6_OG_M1_G1M9  (endoplasmic reticulum)

3250. dummyER_DSB_GPI_G6_OG_M1_ERNG_FLIII_NG_Rot2p_complex ER Glycan trimming III
   0.128925 H2O + dummyER_DSB_GPI_G6_OG_M1_G1M9 => 0.128925 D-Glucose + dummyER_DSB_GPI_G6_OG_M1_M9  (endoplasmic reticulum)

3251. dummyER_DSB_GPI_G6_OG_M1_ERNG_FLIV_NG_Mns1p_complex ER demanosylation I
   0.128925 H2O + dummyER_DSB_GPI_G6_OG_M1_M9 => 0.128925 D-Mannose + dummyER_DSB_GPI_G6_OG_M1_M8  (endoplasmic reticulum)

3252. dummyER_DSB_GPI_G6_OG_M1_M8_COPII_GPI_ERGL1C_sec_Sec12p_Sar1p_Sec23p_Sec24p_Emp24p_Erp1p_Erp2p_Erv25p_Bos1p_Bet1p_complex Pre budding complex forming for GPI-anchored proteins
   H2O + GTP + dummyER_DSB_GPI_G6_OG_M1_M8 => Phosphate + H+ + GDP + dummyER_DSB_GPI_G6_OG_M1_M8_GPI_G1_COP  (endoplasmic reticulum)

3253. dummyER_DSB_GPI_G6_OG_M1_M8_COPII_GPI_ERGL1C_sec_Sec12p_Sar1p_Shl23p_Lst1p_Emp24p_Erp1p_Erp2p_Erv25p_Bos1p_Bet1p_complex Pre budding complex forming for GPI-anchored proteins
   H2O + GTP + dummyER_DSB_GPI_G6_OG_M1_M8 => Phosphate + H+ + GDP + dummyER_DSB_GPI_G6_OG_M1_M8_GPI_G1_COP  (endoplasmic reticulum)

3254. dummyER DSB GPI G6 OG M1 M9 ERAD misfold sec Kar2p complex
   dummyER_DSB_GPI_G6_OG_M1_M9 => dummyER_DSB_GPI_G6_OG_M1_M9_misf  (endoplasmic reticulum)

3255. dummyER DSB GPI G6 OG M1 M9 ERAD2A sec Pdi1p complex
   0.0225921 Reduced glutathione + dummyER_DSB_GPI_G6_OG_M1_M9_misf => 0.0225921 H+ + 0.011296 Oxidized glutathione + dummyER_DSB_GPI_G6_OG_M1_M9_misf_G1  (endoplasmic reticulum)

3256. dummyER_DSB_GPI_G6_OG_M1_M9_ER demanosylation_s_ERAD3A_sec_Mns1p_complex
   0.128925 H2O + dummyER_DSB_GPI_G6_OG_M1_M9_misf_G1 => 0.128925 D-Mannose + dummyER_DSB_GPI_G6_OG_M1_M9_misf_G2  (endoplasmic reticulum)

3257. dummyER_DSB_GPI_G6_OG_M1_M9_ERNG_FL_NG_Htm1p_Pdi1P complex ER demanosylation
   0.128925 H2O + dummyER_DSB_GPI_G6_OG_M1_M9_misf_G2 => 0.128925 D-Mannose + dummyER_DSB_GPI_G6_OG_M1_M9_misf_G3  (endoplasmic reticulum)

3258. dummyER DSB GPI G6 OG M1 M9 GPImisfoldII
   0.0086595 H2O + dummyER_DSB_GPI_G6_OG_M1_M9_misf_G3 => 0.0086595 6-O-2-O-alpha-D-mannosyl-(1-2)-{alpha-D-mannosyl-2-O-((2-aminoethyl)phosphoryl)-(1-2)-alpha-D-mannosyl-(1-6)-2-O-((2-aminoethyl)phosphoryl)-alpha-D-mannosyl-(1-4)-alpha-D-glucosaminyl}-O-inositol-P-ceramide C (C26) + dummyER_DSB_GPI_G6_OG_M1_M9_misf_G4  (endoplasmic reticulum)

3259. dummyER_DSB_GPI_G6_OG_M1_M9_Survaliancecplx formation of misfoled protein_Yos9p_Hrd3p_Hrd1p_Usa1p_Der1p
   dummyER_DSB_GPI_G6_OG_M1_M9_misf_G4 => dummyER_DSB_GPI_G6_OG_M1_M9_misf_G5  (endoplasmic reticulum)

3260. dummyER DSB GPI G6 OG M1 M9 cycle accumulation sec pdi1p ero1p complex
   0.11296 Oxygen + 0.225921 Reduced glutathione + dummyER_DSB_GPI_G6_OG_M1_M9_misf => 0.11296 H2O2 + 0.11296 Oxidized glutathione + dummyER_DSB_GPI_G6_OG_M1_M9_misf2  (endoplasmic reticulum)

3261. dummyER DSB GPI G6 OG M1 M9 cycle accumulation sec acc kar2p complex
   dummyER_DSB_GPI_G6_OG_M1_M9_misf2 => dummyER_DSB_GPI_G6_OG_M1_M9_misfolding_acc  (endoplasmic reticulum)

3262. PAS_chr4_0261_GPI_G6_M9_Survaliancecplx formation of misfoled protein_Yos9p_Hrd3p_Hrd1p_Usa1p_Der1p
   PAS_chr4_0261_GPI_G6_M9_misf_G4 => PAS_chr4_0261_GPI_G6_M9_misf_G5  (endoplasmic reticulum)

3263. PAS chr4 0261 GPI G6 M9 cycle accumulation
   PAS_chr4_0261_GPI_G6_M9_misf => PAS_chr4_0261_GPI_G6_M9_misf2  (endoplasmic reticulum)

3264. PAS chr4 0261 GPI G6 M9 cycle accumulation sec acc kar2p complex
   100 ATP + 100 H2O + PAS_chr4_0261_GPI_G6_M9_misf2 => 100 ADP + 100 Phosphate + 100 H+ + PAS_chr4_0261_GPI_G6_M9_misfolding_acc  (endoplasmic reticulum)

3265. PAS_chr2-2_0350_GPI_G6_OG_M1_Survaliancecplx formation of misfoled protein_Yos9p_Hrd3p_Hrd1p_Usa1p_Der1p
   PAS_chr2-2_0350_GPI_G6_OG_M1_misf_G4 => PAS_chr2-2_0350_GPI_G6_OG_M1_misf_G5  (endoplasmic reticulum)

3266. PAS chr2-2 0350 GPI G6 OG M1 cycle accumulation
   PAS_chr2-2_0350_GPI_G6_OG_M1_misf => PAS_chr2-2_0350_GPI_G6_OG_M1_misf2  (endoplasmic reticulum)

3267. PAS chr2-2 0350 GPI G6 OG M1 cycle accumulation sec acc kar2p complex
   70 ATP + 70 H2O + PAS_chr2-2_0350_GPI_G6_OG_M1_misf2 => 70 ADP + 70 Phosphate + 70 H+ + PAS_chr2-2_0350_GPI_G6_OG_M1_misfolding_acc  (endoplasmic reticulum)

3268. PAS_chr2-2_0350_GPI_G6_OG_M1_COPII_GPI_ERGL1C_sec_Sec12p_Sar1p_Sec23p_Sec24p_Emp24p_Erp1p_Erp2p_Erv25p_Bos1p_Bet1p_complex Pre budding complex forming for GPI-anchored proteins
   H2O + GTP + PAS_chr2-2_0350_GPI_G6_OG_M1 => Phosphate + H+ + GDP + PAS_chr2-2_0350_GPI_G6_OG_M1_GPI_G1_COP  (endoplasmic reticulum)

3269. PAS_chr2-2_0350_GPI_G6_OG_M1_COPII_GPI_ERGL1C_sec_Sec12p_Sar1p_Shl23p_Lst1p_Emp24p_Erp1p_Erp2p_Erv25p_Bos1p_Bet1p_complex Pre budding complex forming for GPI-anchored proteins
   H2O + GTP + PAS_chr2-2_0350_GPI_G6_OG_M1 => Phosphate + H+ + GDP + PAS_chr2-2_0350_GPI_G6_OG_M1_GPI_G1_COP  (endoplasmic reticulum)

3270. PAS_chr1-3_0209_GPI_G6_Survaliancecplx formation of misfoled protein_Yos9p_Hrd3p_Hrd1p_Usa1p_Der1p
   PAS_chr1-3_0209_GPI_G6_misf_G4 => PAS_chr1-3_0209_GPI_G6_misf_G5  (endoplasmic reticulum)

3271. PAS chr1-3 0209 GPI G6 cycle accumulation
   PAS_chr1-3_0209_GPI_G6_misf => PAS_chr1-3_0209_GPI_G6_misf2  (endoplasmic reticulum)

3272. PAS chr1-3 0209 GPI G6 cycle accumulation sec acc kar2p complex
   70 ATP + 70 H2O + PAS_chr1-3_0209_GPI_G6_misf2 => 70 ADP + 70 Phosphate + 70 H+ + PAS_chr1-3_0209_GPI_G6_misfolding_acc  (endoplasmic reticulum)

3273. PAS_chr1-3_0209_GPI_G6_COPII_GPI_ERGL1C_sec_Sec12p_Sar1p_Sec23p_Sec24p_Emp24p_Erp1p_Erp2p_Erv25p_Bos1p_Bet1p_complex Pre budding complex forming for GPI-anchored proteins
   H2O + GTP + PAS_chr1-3_0209_GPI_G6 => Phosphate + H+ + GDP + PAS_chr1-3_0209_GPI_G6_GPI_G1_COP  (endoplasmic reticulum)

3274. PAS_chr1-3_0209_GPI_G6_COPII_GPI_ERGL1C_sec_Sec12p_Sar1p_Shl23p_Lst1p_Emp24p_Erp1p_Erp2p_Erv25p_Bos1p_Bet1p_complex Pre budding complex forming for GPI-anchored proteins
   H2O + GTP + PAS_chr1-3_0209_GPI_G6 => Phosphate + H+ + GDP + PAS_chr1-3_0209_GPI_G6_GPI_G1_COP  (endoplasmic reticulum)

3275. PAS chr1-3 0161 GPI G6 M9 sec Ubc6p Ubc7p Hrd1p Hrd3p Der1p complex
   PAS_chr1-3_0161_GPI_G6_M9_misf_G4 => PAS_chr1-3_0161_GPI_G6_M9_misf_G5  (endoplasmic reticulum)

3276. PAS chr1-3 0161 GPI G6 M9 ERADM2 sec Ubc6p Ubc7p Doa10p complex
   PAS_chr1-3_0161_GPI_G6_M9_misf_G4 => PAS_chr1-3_0161_GPI_G6_M9_misf_G5  (endoplasmic reticulum)

3277. PAS chr1-3 0161 GPI G6 M9 cycle accumulation
   PAS_chr1-3_0161_GPI_G6_M9_misf => PAS_chr1-3_0161_GPI_G6_M9_misf2  (endoplasmic reticulum)

3278. PAS chr1-3 0161 GPI G6 M9 cycle accumulation sec acc kar2p complex
   30 ATP + 30 H2O + PAS_chr1-3_0161_GPI_G6_M9_misf2 => 30 ADP + 30 Phosphate + 30 H+ + PAS_chr1-3_0161_GPI_G6_M9_misfolding_acc  (endoplasmic reticulum)

3279. PAS chr1-1 0437 GPI G6 sec Ubc6p Ubc7p Hrd1p Hrd3p Der1p complex
   PAS_chr1-1_0437_GPI_G6_misf_G4 => PAS_chr1-1_0437_GPI_G6_misf_G5  (endoplasmic reticulum)

3280. PAS chr1-1 0437 GPI G6 ERADM2 sec Ubc6p Ubc7p Doa10p complex
   PAS_chr1-1_0437_GPI_G6_misf_G4 => PAS_chr1-1_0437_GPI_G6_misf_G5  (endoplasmic reticulum)

3281. PAS chr1-1 0437 GPI G6 cycle accumulation
   PAS_chr1-1_0437_GPI_G6_misf => PAS_chr1-1_0437_GPI_G6_misf2  (endoplasmic reticulum)

3282. PAS chr1-1 0437 GPI G6 cycle accumulation sec acc kar2p complex
   60 ATP + 60 H2O + PAS_chr1-1_0437_GPI_G6_misf2 => 60 ADP + 60 Phosphate + 60 H+ + PAS_chr1-1_0437_GPI_G6_misfolding_acc  (endoplasmic reticulum)

3283. PAS_chr1-1_0437_GPI_G6_COPII_GPI_ERGL1C_sec_Sec12p_Sar1p_Sec23p_Sec24p_Emp24p_Erp1p_Erp2p_Erv25p_Bos1p_Bet1p_complex Pre budding complex forming for GPI-anchored proteins
   H2O + GTP + PAS_chr1-1_0437_GPI_G6 => Phosphate + H+ + GDP + PAS_chr1-1_0437_GPI_G6_GPI_G1_COP  (endoplasmic reticulum)

3284. PAS_chr1-1_0437_GPI_G6_COPII_GPI_ERGL1C_sec_Sec12p_Sar1p_Shl23p_Lst1p_Emp24p_Erp1p_Erp2p_Erv25p_Bos1p_Bet1p_complex Pre budding complex forming for GPI-anchored proteins
   H2O + GTP + PAS_chr1-1_0437_GPI_G6 => Phosphate + H+ + GDP + PAS_chr1-1_0437_GPI_G6_GPI_G1_COP  (endoplasmic reticulum)

3285. PAS chr4 0953 GPI G6 sec Ubc6p Ubc7p Hrd1p Hrd3p Der1p complex
   PAS_chr4_0953_GPI_G6_misf_G4 => PAS_chr4_0953_GPI_G6_misf_G5  (endoplasmic reticulum)

3286. PAS chr4 0953 GPI G6 ERADM2 sec Ubc6p Ubc7p Doa10p complex
   PAS_chr4_0953_GPI_G6_misf_G4 => PAS_chr4_0953_GPI_G6_misf_G5  (endoplasmic reticulum)

3287. PAS chr4 0953 GPI G6 cycle accumulation
   PAS_chr4_0953_GPI_G6_misf => PAS_chr4_0953_GPI_G6_misf2  (endoplasmic reticulum)

3288. PAS chr4 0953 GPI G6 cycle accumulation sec acc kar2p complex
   30 ATP + 30 H2O + PAS_chr4_0953_GPI_G6_misf2 => 30 ADP + 30 Phosphate + 30 H+ + PAS_chr4_0953_GPI_G6_misfolding_acc  (endoplasmic reticulum)

3289. PAS_chr4_0953_GPI_G6_COPII_GPI_ERGL1C_sec_Sec12p_Sar1p_Sec23p_Sec24p_Emp24p_Erp1p_Erp2p_Erv25p_Bos1p_Bet1p_complex Pre budding complex forming for GPI-anchored proteins
   H2O + GTP + PAS_chr4_0953_GPI_G6 => Phosphate + H+ + GDP + PAS_chr4_0953_GPI_G6_GPI_G1_COP  (endoplasmic reticulum)

3290. PAS_chr4_0953_GPI_G6_COPII_GPI_ERGL1C_sec_Sec12p_Sar1p_Shl23p_Lst1p_Emp24p_Erp1p_Erp2p_Erv25p_Bos1p_Bet1p_complex Pre budding complex forming for GPI-anchored proteins
   H2O + GTP + PAS_chr4_0953_GPI_G6 => Phosphate + H+ + GDP + PAS_chr4_0953_GPI_G6_GPI_G1_COP  (endoplasmic reticulum)

3291. PAS chr4 0610 GPI G6 sec Ubc6p Ubc7p Hrd1p Hrd3p Der1p complex
   PAS_chr4_0610_GPI_G6_misf_G4 => PAS_chr4_0610_GPI_G6_misf_G5  (endoplasmic reticulum)

3292. PAS chr4 0610 GPI G6 ERADM2 sec Ubc6p Ubc7p Doa10p complex
   PAS_chr4_0610_GPI_G6_misf_G4 => PAS_chr4_0610_GPI_G6_misf_G5  (endoplasmic reticulum)

3293. PAS chr4 0610 GPI G6 cycle accumulation
   PAS_chr4_0610_GPI_G6_misf => PAS_chr4_0610_GPI_G6_misf2  (endoplasmic reticulum)

3294. PAS chr4 0610 GPI G6 cycle accumulation sec acc kar2p complex
   80 ATP + 80 H2O + PAS_chr4_0610_GPI_G6_misf2 => 80 ADP + 80 Phosphate + 80 H+ + PAS_chr4_0610_GPI_G6_misfolding_acc  (endoplasmic reticulum)

3295. PAS_chr4_0610_GPI_G6_COPII_GPI_ERGL1C_sec_Sec12p_Sar1p_Sec23p_Sec24p_Emp24p_Erp1p_Erp2p_Erv25p_Bos1p_Bet1p_complex Pre budding complex forming for GPI-anchored proteins
   H2O + GTP + PAS_chr4_0610_GPI_G6 => Phosphate + H+ + GDP + PAS_chr4_0610_GPI_G6_GPI_G1_COP  (endoplasmic reticulum)

3296. PAS_chr4_0610_GPI_G6_COPII_GPI_ERGL1C_sec_Sec12p_Sar1p_Shl23p_Lst1p_Emp24p_Erp1p_Erp2p_Erv25p_Bos1p_Bet1p_complex Pre budding complex forming for GPI-anchored proteins
   H2O + GTP + PAS_chr4_0610_GPI_G6 => Phosphate + H+ + GDP + PAS_chr4_0610_GPI_G6_GPI_G1_COP  (endoplasmic reticulum)

3297. PAS_chr4_0153_GPI_G6_M9_Survaliancecplx formation of misfoled protein_Yos9p_Hrd3p_Hrd1p_Usa1p_Der1p
   PAS_chr4_0153_GPI_G6_M9_misf_G4 => PAS_chr4_0153_GPI_G6_M9_misf_G5  (endoplasmic reticulum)

3298. PAS chr4 0153 GPI G6 M9 cycle accumulation
   PAS_chr4_0153_GPI_G6_M9_misf => PAS_chr4_0153_GPI_G6_M9_misf2  (endoplasmic reticulum)

3299. PAS chr4 0153 GPI G6 M9 cycle accumulation sec acc kar2p complex
   160 ATP + 160 H2O + PAS_chr4_0153_GPI_G6_M9_misf2 => 160 ADP + 160 Phosphate + 160 H+ + PAS_chr4_0153_GPI_G6_M9_misfolding_acc  (endoplasmic reticulum)

3300. PAS_chr3_1236_GPI_G6_Survaliancecplx formation of misfoled protein_Yos9p_Hrd3p_Hrd1p_Usa1p_Der1p
   PAS_chr3_1236_GPI_G6_misf_G4 => PAS_chr3_1236_GPI_G6_misf_G5  (endoplasmic reticulum)

3301. PAS chr3 1236 GPI G6 cycle accumulation
   PAS_chr3_1236_GPI_G6_misf => PAS_chr3_1236_GPI_G6_misf2  (endoplasmic reticulum)

3302. PAS chr3 1236 GPI G6 cycle accumulation sec acc kar2p complex
   50 ATP + 50 H2O + PAS_chr3_1236_GPI_G6_misf2 => 50 ADP + 50 Phosphate + 50 H+ + PAS_chr3_1236_GPI_G6_misfolding_acc  (endoplasmic reticulum)

3303. PAS_chr3_1236_GPI_G6_COPII_GPI_ERGL1C_sec_Sec12p_Sar1p_Sec23p_Sec24p_Emp24p_Erp1p_Erp2p_Erv25p_Bos1p_Bet1p_complex Pre budding complex forming for GPI-anchored proteins
   H2O + GTP + PAS_chr3_1236_GPI_G6 => Phosphate + H+ + GDP + PAS_chr3_1236_GPI_G6_GPI_G1_COP  (endoplasmic reticulum)

3304. PAS_chr3_1236_GPI_G6_COPII_GPI_ERGL1C_sec_Sec12p_Sar1p_Shl23p_Lst1p_Emp24p_Erp1p_Erp2p_Erv25p_Bos1p_Bet1p_complex Pre budding complex forming for GPI-anchored proteins
   H2O + GTP + PAS_chr3_1236_GPI_G6 => Phosphate + H+ + GDP + PAS_chr3_1236_GPI_G6_GPI_G1_COP  (endoplasmic reticulum)

3305. PAS chr3 0467 GPI G6 M9 sec Ubc6p Ubc7p Hrd1p Hrd3p Der1p complex
   PAS_chr3_0467_GPI_G6_M9_misf_G4 => PAS_chr3_0467_GPI_G6_M9_misf_G5  (endoplasmic reticulum)

3306. PAS chr3 0467 GPI G6 M9 ERADM2 sec Ubc6p Ubc7p Doa10p complex
   PAS_chr3_0467_GPI_G6_M9_misf_G4 => PAS_chr3_0467_GPI_G6_M9_misf_G5  (endoplasmic reticulum)

3307. PAS chr3 0467 GPI G6 M9 cycle accumulation
   PAS_chr3_0467_GPI_G6_M9_misf => PAS_chr3_0467_GPI_G6_M9_misf2  (endoplasmic reticulum)

3308. PAS chr3 0467 GPI G6 M9 cycle accumulation sec acc kar2p complex
   130 ATP + 130 H2O + PAS_chr3_0467_GPI_G6_M9_misf2 => 130 ADP + 130 Phosphate + 130 H+ + PAS_chr3_0467_GPI_G6_M9_misfolding_acc  (endoplasmic reticulum)

3309. PAS chr3 0369 GPI G6 sec Ubc6p Ubc7p Hrd1p Hrd3p Der1p complex
   PAS_chr3_0369_GPI_G6_misf_G4 => PAS_chr3_0369_GPI_G6_misf_G5  (endoplasmic reticulum)

3310. PAS chr3 0369 GPI G6 ERADM2 sec Ubc6p Ubc7p Doa10p complex
   PAS_chr3_0369_GPI_G6_misf_G4 => PAS_chr3_0369_GPI_G6_misf_G5  (endoplasmic reticulum)

3311. PAS chr3 0369 GPI G6 cycle accumulation
   PAS_chr3_0369_GPI_G6_misf => PAS_chr3_0369_GPI_G6_misf2  (endoplasmic reticulum)

3312. PAS chr3 0369 GPI G6 cycle accumulation sec acc kar2p complex
   130 ATP + 130 H2O + PAS_chr3_0369_GPI_G6_misf2 => 130 ADP + 130 Phosphate + 130 H+ + PAS_chr3_0369_GPI_G6_misfolding_acc  (endoplasmic reticulum)

3313. PAS_chr3_0369_GPI_G6_COPII_GPI_ERGL1C_sec_Sec12p_Sar1p_Sec23p_Sec24p_Emp24p_Erp1p_Erp2p_Erv25p_Bos1p_Bet1p_complex Pre budding complex forming for GPI-anchored proteins
   H2O + GTP + PAS_chr3_0369_GPI_G6 => Phosphate + H+ + GDP + PAS_chr3_0369_GPI_G6_GPI_G1_COP  (endoplasmic reticulum)

3314. PAS_chr3_0369_GPI_G6_COPII_GPI_ERGL1C_sec_Sec12p_Sar1p_Shl23p_Lst1p_Emp24p_Erp1p_Erp2p_Erv25p_Bos1p_Bet1p_complex Pre budding complex forming for GPI-anchored proteins
   H2O + GTP + PAS_chr3_0369_GPI_G6 => Phosphate + H+ + GDP + PAS_chr3_0369_GPI_G6_GPI_G1_COP  (endoplasmic reticulum)

3315. PAS_chr3_0306_GPI_G6_Survaliancecplx formation of misfoled protein_Yos9p_Hrd3p_Hrd1p_Usa1p_Der1p
   PAS_chr3_0306_GPI_G6_misf_G4 => PAS_chr3_0306_GPI_G6_misf_G5  (endoplasmic reticulum)

3316. PAS chr3 0306 GPI G6 cycle accumulation
   PAS_chr3_0306_GPI_G6_misf => PAS_chr3_0306_GPI_G6_misf2  (endoplasmic reticulum)

3317. PAS chr3 0306 GPI G6 cycle accumulation sec acc kar2p complex
   150 ATP + 150 H2O + PAS_chr3_0306_GPI_G6_misf2 => 150 ADP + 150 Phosphate + 150 H+ + PAS_chr3_0306_GPI_G6_misfolding_acc  (endoplasmic reticulum)

3318. PAS_chr3_0306_GPI_G6_COPII_GPI_ERGL1C_sec_Sec12p_Sar1p_Sec23p_Sec24p_Emp24p_Erp1p_Erp2p_Erv25p_Bos1p_Bet1p_complex Pre budding complex forming for GPI-anchored proteins
   H2O + GTP + PAS_chr3_0306_GPI_G6 => Phosphate + H+ + GDP + PAS_chr3_0306_GPI_G6_GPI_G1_COP  (endoplasmic reticulum)

3319. PAS_chr3_0306_GPI_G6_COPII_GPI_ERGL1C_sec_Sec12p_Sar1p_Shl23p_Lst1p_Emp24p_Erp1p_Erp2p_Erv25p_Bos1p_Bet1p_complex Pre budding complex forming for GPI-anchored proteins
   H2O + GTP + PAS_chr3_0306_GPI_G6 => Phosphate + H+ + GDP + PAS_chr3_0306_GPI_G6_GPI_G1_COP  (endoplasmic reticulum)

3320. PAS_chr3_0291_GPI_G6_Survaliancecplx formation of misfoled protein_Yos9p_Hrd3p_Hrd1p_Usa1p_Der1p
   PAS_chr3_0291_GPI_G6_misf_G4 => PAS_chr3_0291_GPI_G6_misf_G5  (endoplasmic reticulum)

3321. PAS chr3 0291 GPI G6 cycle accumulation
   PAS_chr3_0291_GPI_G6_misf => PAS_chr3_0291_GPI_G6_misf2  (endoplasmic reticulum)

3322. PAS chr3 0291 GPI G6 cycle accumulation sec acc kar2p complex
   90 ATP + 90 H2O + PAS_chr3_0291_GPI_G6_misf2 => 90 ADP + 90 Phosphate + 90 H+ + PAS_chr3_0291_GPI_G6_misfolding_acc  (endoplasmic reticulum)

3323. PAS_chr3_0291_GPI_G6_COPII_GPI_ERGL1C_sec_Sec12p_Sar1p_Sec23p_Sec24p_Emp24p_Erp1p_Erp2p_Erv25p_Bos1p_Bet1p_complex Pre budding complex forming for GPI-anchored proteins
   H2O + GTP + PAS_chr3_0291_GPI_G6 => Phosphate + H+ + GDP + PAS_chr3_0291_GPI_G6_GPI_G1_COP  (endoplasmic reticulum)

3324. PAS_chr3_0291_GPI_G6_COPII_GPI_ERGL1C_sec_Sec12p_Sar1p_Shl23p_Lst1p_Emp24p_Erp1p_Erp2p_Erv25p_Bos1p_Bet1p_complex Pre budding complex forming for GPI-anchored proteins
   H2O + GTP + PAS_chr3_0291_GPI_G6 => Phosphate + H+ + GDP + PAS_chr3_0291_GPI_G6_GPI_G1_COP  (endoplasmic reticulum)

3325. PAS chr2-2 0346 GPI G6 sec Ubc6p Ubc7p Hrd1p Hrd3p Der1p complex
   PAS_chr2-2_0346_GPI_G6_misf_G4 => PAS_chr2-2_0346_GPI_G6_misf_G5  (endoplasmic reticulum)

3326. PAS chr2-2 0346 GPI G6 ERADM2 sec Ubc6p Ubc7p Doa10p complex
   PAS_chr2-2_0346_GPI_G6_misf_G4 => PAS_chr2-2_0346_GPI_G6_misf_G5  (endoplasmic reticulum)

3327. PAS chr2-2 0346 GPI G6 cycle accumulation
   PAS_chr2-2_0346_GPI_G6_misf => PAS_chr2-2_0346_GPI_G6_misf2  (endoplasmic reticulum)

3328. PAS chr2-2 0346 GPI G6 cycle accumulation sec acc kar2p complex
   30 ATP + 30 H2O + PAS_chr2-2_0346_GPI_G6_misf2 => 30 ADP + 30 Phosphate + 30 H+ + PAS_chr2-2_0346_GPI_G6_misfolding_acc  (endoplasmic reticulum)

3329. PAS_chr2-2_0346_GPI_G6_COPII_GPI_ERGL1C_sec_Sec12p_Sar1p_Sec23p_Sec24p_Emp24p_Erp1p_Erp2p_Erv25p_Bos1p_Bet1p_complex Pre budding complex forming for GPI-anchored proteins
   H2O + GTP + PAS_chr2-2_0346_GPI_G6 => Phosphate + H+ + GDP + PAS_chr2-2_0346_GPI_G6_GPI_G1_COP  (endoplasmic reticulum)

3330. PAS_chr2-2_0346_GPI_G6_COPII_GPI_ERGL1C_sec_Sec12p_Sar1p_Shl23p_Lst1p_Emp24p_Erp1p_Erp2p_Erv25p_Bos1p_Bet1p_complex Pre budding complex forming for GPI-anchored proteins
   H2O + GTP + PAS_chr2-2_0346_GPI_G6 => Phosphate + H+ + GDP + PAS_chr2-2_0346_GPI_G6_GPI_G1_COP  (endoplasmic reticulum)

3331. PAS_chr2-2_0160_GPI_G6_M9_Survaliancecplx formation of misfoled protein_Yos9p_Hrd3p_Hrd1p_Usa1p_Der1p
   PAS_chr2-2_0160_GPI_G6_M9_misf_G4 => PAS_chr2-2_0160_GPI_G6_M9_misf_G5  (endoplasmic reticulum)

3332. PAS chr2-2 0160 GPI G6 M9 cycle accumulation
   PAS_chr2-2_0160_GPI_G6_M9_misf => PAS_chr2-2_0160_GPI_G6_M9_misf2  (endoplasmic reticulum)

3333. PAS chr2-2 0160 GPI G6 M9 cycle accumulation sec acc kar2p complex
   120 ATP + 120 H2O + PAS_chr2-2_0160_GPI_G6_M9_misf2 => 120 ADP + 120 Phosphate + 120 H+ + PAS_chr2-2_0160_GPI_G6_M9_misfolding_acc  (endoplasmic reticulum)

3334. PAS_chr2-1_0257_GPI_G6_OG_M1_M9_Survaliancecplx formation of misfoled protein_Yos9p_Hrd3p_Hrd1p_Usa1p_Der1p
   PAS_chr2-1_0257_GPI_G6_OG_M1_M9_misf_G4 => PAS_chr2-1_0257_GPI_G6_OG_M1_M9_misf_G5  (endoplasmic reticulum)

3335. PAS chr2-1 0257 GPI G6 OG M1 M9 cycle accumulation
   PAS_chr2-1_0257_GPI_G6_OG_M1_M9_misf => PAS_chr2-1_0257_GPI_G6_OG_M1_M9_misf2  (endoplasmic reticulum)

3336. PAS chr2-1 0257 GPI G6 OG M1 M9 cycle accumulation sec acc kar2p complex
   110 ATP + 110 H2O + PAS_chr2-1_0257_GPI_G6_OG_M1_M9_misf2 => 110 ADP + 110 Phosphate + 110 H+ + PAS_chr2-1_0257_GPI_G6_OG_M1_M9_misfolding_acc  (endoplasmic reticulum)

3337. PAS_chr1-4_0064_GPI_G6_M9_Survaliancecplx formation of misfoled protein_Yos9p_Hrd3p_Hrd1p_Usa1p_Der1p
   PAS_chr1-4_0064_GPI_G6_M9_misf_G4 => PAS_chr1-4_0064_GPI_G6_M9_misf_G5  (endoplasmic reticulum)

3338. PAS chr1-4 0064 GPI G6 M9 cycle accumulation
   PAS_chr1-4_0064_GPI_G6_M9_misf => PAS_chr1-4_0064_GPI_G6_M9_misf2  (endoplasmic reticulum)

3339. PAS chr1-4 0064 GPI G6 M9 cycle accumulation sec acc kar2p complex
   130 ATP + 130 H2O + PAS_chr1-4_0064_GPI_G6_M9_misf2 => 130 ADP + 130 Phosphate + 130 H+ + PAS_chr1-4_0064_GPI_G6_M9_misfolding_acc  (endoplasmic reticulum)

3340. PAS chr1-1 0459 GPI G6 sec Ubc6p Ubc7p Hrd1p Hrd3p Der1p complex
   PAS_chr1-1_0459_GPI_G6_misf_G4 => PAS_chr1-1_0459_GPI_G6_misf_G5  (endoplasmic reticulum)

3341. PAS chr1-1 0459 GPI G6 ERADM2 sec Ubc6p Ubc7p Doa10p complex
   PAS_chr1-1_0459_GPI_G6_misf_G4 => PAS_chr1-1_0459_GPI_G6_misf_G5  (endoplasmic reticulum)

3342. PAS chr1-1 0459 GPI G6 cycle accumulation
   PAS_chr1-1_0459_GPI_G6_misf => PAS_chr1-1_0459_GPI_G6_misf2  (endoplasmic reticulum)

3343. PAS chr1-1 0459 GPI G6 cycle accumulation sec acc kar2p complex
   70 ATP + 70 H2O + PAS_chr1-1_0459_GPI_G6_misf2 => 70 ADP + 70 Phosphate + 70 H+ + PAS_chr1-1_0459_GPI_G6_misfolding_acc  (endoplasmic reticulum)